# 2-Oxocarboxylic acid metabolism - Brevundimonas fontaquae
KEGG pathway bfq01210
Organism: Brevundimonas fontaquae (Prokaryotes > Bacteria > Alphaproteobacteria > Brevundimonas)
Genes are placed on KEGG's reference pathway by orthology. The organism may not use every step.
Only part of this genome's gene assignments is listed here.
Class: Pathway map

2-Oxocarboxylic acids, also called 2-oxo acids and alpha-keto acids, are the most elementary set of metabolites that includes pyruvate (2-oxopropanoate), 2-oxobutanoate, oxaloacetate (2-oxosuccinate) and 2-oxoglutarate. This diagram illustrates the architecture of chain extension and modification reaction modules for 2-oxocarboxylic acids. The chain extension module RM001 is a tricarboxylic pathway where acetyl-CoA derived carbon is used to extend the chain length by one. The chain modification modules RM002 (including RM032) and RM033, together with a reductive amination step (RC00006 or RC00036), generate basic and branched-chain amino acids, respectively. The modification module RM030 is used in the biosynthesis of glucosinolates, a class of plant secondary metabolites, for conversion to oxime followed by addition of thio-glucose moiety. Furthermore, the chain extension from 2-oxoadipate to 2-oxosuberate is followed by coenzyme B biosynthesis in methonogenic archaea.

Ornithine biosynthesis, glutamate => ornithine (module M00028, complete in this genome):
1. L-Glutamate => N-Acetyl-L-glutamate. Acetyl-CoA + L-Glutamate <=> CoA + N-Acetyl-L-glutamate (R00259, EC 2.3.1.1). Catalysed by glutamate N-acetyltransferase / amino-acid N-acetyltransferase: argJ (JX001_01945).
2. N-Acetyl-L-glutamate => N-Acetyl-L-glutamate 5-phosphate. ATP + N-Acetyl-L-glutamate <=> ADP + N-Acetyl-L-glutamate 5-phosphate (R02649, EC 2.7.2.8). Catalysed by acetylglutamate kinase: argB (JX001_02540).
3. N-Acetyl-L-glutamate 5-phosphate => N-Acetyl-L-glutamate 5-semialdehyde. N-Acetyl-L-glutamate 5-semialdehyde + Orthophosphate + NADP+ <=> N-Acetyl-L-glutamate 5-phosphate + NADPH + H+ (R03443, EC 1.2.1.38). Catalysed by N-acetyl-gamma-glutamyl-phosphate reductase: argC (JX001_10110).
4. N-Acetyl-L-glutamate 5-semialdehyde => N-Acetylornithine. Reaction R02283.
5. N-Acetylornithine => L-Ornithine. N-Acetylornithine + L-Glutamate <=> L-Ornithine + N-Acetyl-L-glutamate (R02282, EC 2.3.1.35). Catalysed by glutamate N-acetyltransferase / amino-acid N-acetyltransferase: argJ.

Citrate cycle, first carbon oxidation, oxaloacetate => 2-oxoglutarate (module M00010, complete in this genome):
1. Oxaloacetate + Acetyl-CoA => Citrate. Citrate + CoA <=> Acetyl-CoA + H2O + Oxaloacetate (R00351, EC 2.3.3.1). Catalysed by citrate synthase: gltA (JX001_09825).
2. Citrate => Isocitrate. Citrate <=> cis-Aconitate + H2O (R01325, EC 4.2.1.3). Catalysed by aconitate hydratase: acnA (JX001_03460). Then: Isocitrate <=> cis-Aconitate + H2O (R01900, EC 4.2.1.3). Catalysed by aconitate hydratase: acnA. Alternatively: Citrate <=> Isocitrate (R01324, EC 4.2.1.3). Catalysed by aconitate hydratase: acnA.
3. Isocitrate => 2-Oxoglutarate. Reaction R01899 then R00268 or R00267 or R00709.

Leucine biosynthesis, 2-oxoisovalerate => 2-oxoisocaproate (module M00432, complete in this genome):
1. 3-Methyl-2-oxobutanoic acid + Acetyl-CoA => alpha-Isopropylmalate. alpha-Isopropylmalate + CoA <=> Acetyl-CoA + 3-Methyl-2-oxobutanoic acid + H2O (R01213, EC 2.3.3.13). Catalysed by 2-isopropylmalate synthase: JX001_14645.
2. alpha-Isopropylmalate => (2R,3S)-3-Isopropylmalate. alpha-Isopropylmalate <=> 2-Isopropylmaleate + H2O (R03968, EC 4.2.1.33). Catalysed by 3-isopropylmalate/(R)-2-methylmalate dehydratase large subunit: leuC (JX001_14640); 3-isopropylmalate/(R)-2-methylmalate dehydratase small subunit: leuD (JX001_14635). Then: (2R,3S)-3-Isopropylmalate <=> 2-Isopropylmaleate + H2O (R04001, EC 4.2.1.33). Catalysed by 3-isopropylmalate/(R)-2-methylmalate dehydratase large subunit: leuC; 3-isopropylmalate/(R)-2-methylmalate dehydratase small subunit: leuD.
3. (2R,3S)-3-Isopropylmalate => 4-Methyl-2-oxopentanoate. (2R,3S)-3-Isopropylmalate + NAD+ <=> (2S)-2-Isopropyl-3-oxosuccinate + NADH + H+ (R04426, EC 1.1.1.85). Catalysed by 3-isopropylmalate dehydrogenase: leuB (JX001_14630). Then: 4-Methyl-2-oxopentanoate + CO2 <=> (2S)-2-Isopropyl-3-oxosuccinate (R01652). Non-enzymatic.

Isoleucine biosynthesis, pyruvate => 2-oxobutanoate (module M00535, partly present):
1. Pyruvate => (R)-2-Methylmalate. Reaction R07399.
2. (R)-2-Methylmalate => 2-Methylmaleate. (R)-2-Methylmalate <=> 2-Methylmaleate + H2O (R03896, EC 4.2.1.35). Catalysed by 3-isopropylmalate/(R)-2-methylmalate dehydratase large subunit: leuC; 3-isopropylmalate/(R)-2-methylmalate dehydratase small subunit: leuD.
3. 2-Methylmaleate => D-erythro-3-Methylmalate. 2-Methylmaleate + H2O <=> D-erythro-3-Methylmalate (R03898, EC 4.2.1.35). Catalysed by 3-isopropylmalate/(R)-2-methylmalate dehydratase large subunit: leuC; 3-isopropylmalate/(R)-2-methylmalate dehydratase small subunit: leuD.
4. D-erythro-3-Methylmalate => 2-Oxobutanoate. 2-Oxobutanoate + CO2 + NADH + H+ <=> D-erythro-3-Methylmalate + NAD+ (R00994, EC 1.1.1.85). Catalysed by 3-isopropylmalate dehydrogenase: leuB.

Further reactions:
- (S)-2-Acetolactate <=> 3-Hydroxy-3-methyl-2-oxobutanoic acid (R05071, EC 1.1.1.86). Catalysed by ketol-acid reductoisomerase: ilvC (JX001_10530), ilvC (JX001_14660).
- 3-Hydroxy-3-methyl-2-oxobutanoic acid => (R)-2,3-Dihydroxy-3-methylbutanoate. (R)-2,3-Dihydroxy-3-methylbutanoate + NADP+ <=> 3-Hydroxy-3-methyl-2-oxobutanoic acid + NADPH + H+ (R04440, EC 1.1.1.86). Catalysed by ketol-acid reductoisomerase: ilvC.
- (S)-2-Aceto-2-hydroxybutanoate <=> (R)-3-Hydroxy-3-methyl-2-oxopentanoate (R05069, EC 1.1.1.86). Catalysed by ketol-acid reductoisomerase: ilvC.
- (R)-3-Hydroxy-3-methyl-2-oxopentanoate => (R)-2,3-Dihydroxy-3-methylpentanoate. (R)-2,3-Dihydroxy-3-methylpentanoate + NADP+ <=> (R)-3-Hydroxy-3-methyl-2-oxopentanoate + NADPH + H+ (R05068, EC 1.1.1.86). Catalysed by ketol-acid reductoisomerase: ilvC.
- L-Aspartate => 4-Phospho-L-aspartate. ATP + L-Aspartate <=> ADP + 4-Phospho-L-aspartate (R00480, EC 2.7.2.4). Catalysed by aspartate kinase: JX001_00875.
- 2-Oxoglutarate => Succinyl-CoA. 2-Oxoglutarate + CoA + NAD+ <=> Succinyl-CoA + CO2 + NADH + H+ (R08549, EC 1.2.1.105). Catalysed by dihydrolipoyl dehydrogenase: lpdA (JX001_02300), lpdA (JX001_04070), lpdA (JX001_10655); 2-oxoglutarate dehydrogenase E2 component (dihydrolipoamide succinyltransferase): odhB (JX001_00930).
- 2-Oxoadipate => Glutaryl-CoA. 2-Oxoadipate + CoA + NAD+ <=> Glutaryl-CoA + CO2 + NADH + H+ (R01933, EC 1.2.1.-). Catalysed by dihydrolipoyl dehydrogenase: lpdA; 2-oxoglutarate dehydrogenase E2 component (dihydrolipoamide succinyltransferase): odhB.
- Pyruvate => Acetyl-CoA. Pyruvate + CoA + NAD+ <=> Acetyl-CoA + CO2 + NADH + H+ (R00209, EC 1.2.1.104). Catalysed by pyruvate dehydrogenase E1 component subunit alpha: pdhA (JX001_10680); dihydrolipoyl dehydrogenase: lpdA.
- 3-Methyl-2-oxobutanoic acid => 2-Methylpropanoyl-CoA. 3-Methyl-2-oxobutanoic acid + CoA + NAD+ <=> 2-Methylpropanoyl-CoA + CO2 + NADH + H+ (R01210, EC 1.2.1.25). Catalysed by dihydrolipoyl dehydrogenase: lpdA; 2-oxoisovalerate dehydrogenase E2 component (dihydrolipoyl transacylase): JX001_02290.
- (S)-3-Methyl-2-oxopentanoic acid => (S)-2-Methylbutanoyl-CoA. (S)-3-Methyl-2-oxopentanoic acid + CoA + NAD+ <=> (S)-2-Methylbutanoyl-CoA + CO2 + NADH + H+ (R03171, EC 1.2.1.25). Catalysed by dihydrolipoyl dehydrogenase: lpdA; 2-oxoisovalerate dehydrogenase E2 component (dihydrolipoyl transacylase): JX001_02290.
- alpha-Isopropylmalate => (2R,3S)-3-Isopropylmalate. (2R,3S)-3-Isopropylmalate <=> alpha-Isopropylmalate (R10170, EC 4.2.1.33). Catalysed by 3-isopropylmalate/(R)-2-methylmalate dehydratase large subunit: leuC; 3-isopropylmalate/(R)-2-methylmalate dehydratase small subunit: leuD.
- (2R,3S)-3-Isopropylmalate => 4-Methyl-2-oxopentanoate. (2R,3S)-3-Isopropylmalate + NAD+ <=> 4-Methyl-2-oxopentanoate + CO2 + NADH + H+ (R10052, EC 1.1.1.85). Catalysed by 3-isopropylmalate dehydrogenase: leuB.
- 4-Methyl-2-oxopentanoate => 3-Methylbutanoyl-CoA. 4-Methyl-2-oxopentanoate + CoA + NAD+ <=> 3-Methylbutanoyl-CoA + CO2 + NADH + H+ (R01651, EC 1.2.1.25). Catalysed by dihydrolipoyl dehydrogenase: lpdA; 2-oxoisovalerate dehydrogenase E2 component (dihydrolipoyl transacylase): JX001_02290.
- 2-(2'-Methylthio)ethylmalic acid <=> 3-(2'-Methylthio)ethylmalic acid (R08620, EC 4.2.1.170). Catalysed by 3-isopropylmalate/(R)-2-methylmalate dehydratase large subunit: leuC.
- 2-(3'-Methylthio)propylmalic acid <=> 3-(3'-Methylthio)propylmalic acid (R08624, EC 4.2.1.170). Catalysed by 3-isopropylmalate/(R)-2-methylmalate dehydratase large subunit: leuC.
- 2-(4'-Methylthio)butylmalic acid <=> 3-(4'-Methylthio)butylmalic acid (R08628, EC 4.2.1.170). Catalysed by 3-isopropylmalate/(R)-2-methylmalate dehydratase large subunit: leuC.
- 2-(5'-Methylthio)pentylmalic acid <=> 3-(5'-Methylthio)pentylmalic acid (R08634, EC 4.2.1.170). Catalysed by 3-isopropylmalate/(R)-2-methylmalate dehydratase large subunit: leuC.
- 2-(6'-Methylthio)hexylmalic acid <=> 3-(6'-Methylthio)hexylmalic acid (R08641, EC 4.2.1.170). Catalysed by 3-isopropylmalate/(R)-2-methylmalate dehydratase large subunit: leuC.
- 2-(7'-Methylthio)heptylmalic acid <=> 3-(7'-Methylthio)heptylmalic acid (R08645, EC 4.2.1.170). Catalysed by 3-isopropylmalate/(R)-2-methylmalate dehydratase large subunit: leuC.

Modules complete in this genome:
- Ornithine biosynthesis, glutamate => ornithine (M00028)
- Citrate cycle, first carbon oxidation, oxaloacetate => 2-oxoglutarate (M00010)
- Citrate cycle, second carbon oxidation, 2-oxoglutarate => oxaloacetate (M00011)
- Leucine biosynthesis, 2-oxoisovalerate => 2-oxoisocaproate (M00432)
